Reactions with no subsystem in Dorea sp. Marseille-P4003 (metagenomic species pangenome msp_0706) (part 1 of 2)
Subsystem of Gut microbiome atlas model msp_0706, a genome-scale metabolic model of Dorea sp. Marseille-P4003 (metagenomic species pangenome msp_0706). It holds 427 reactions.

reaction | equation | compartment | EC | gene rule | PMID
Triphosphate phosphohydrolase | Phosphate + PPi → H2O + Triphosphate | cytosol | 3.6.1.25, 3.6.1.1 | - | -
ATP:polyphosphate phosphotransferase | ADP + H+ + Triphosphate → ATP + PPi | cytosol | 2.7.4.1 | - | -
adenylate kinase (Inorganic triphosphate) | AMP + H+ + Triphosphate ⇌ ADP + PPi | cytosol | 2.7.4.3 | - | -
Adenosine 3',5'-bisphosphate 3'(2')-phosphohydrolase | H2O + Adenosine 3-5-bisphosphate → Phosphate + AMP + H+ | cytosol | 3.1.3.7 | - | -
Acetyl-CoA:glycine C-acetyltransferase | CoA + 2-Amino-acetoacetate → Acetyl-CoA + Glycine | cytosol | 2.3.1.29 | - | -
Acetyl-CoA:maltose O-acetyltransferase | Acetyl-CoA + Maltose → CoA + Acetyl-maltose | cytosol | 2.3.1.79 | - | -
Acetyl-CoA:kanamycin-B N6'-acetyltransferase | Acetyl-CoA + Bekanamycin → CoA + H+ + N6'-Acetylkanamycin-B | cytosol | 2.3.1.82 | - | -
dTDP-4-acetamido-4,6-dideoxy-D-glucose:2-oxoglutarate | CoA + 2-Oxoglutarate + H+ + dTDP-4-acetamido-4,6-dideoxy-D-glucose ⇌ Acetyl-CoA + L-Glutamate + dTDP-4-oxo-6-deoxy-D-glucose | cytosol | 2.6.1.33 | - | -
Acetyl-CoA:carbon-dioxide ligase (ADP-forming) | Acetyl-CoA + Carboxybiotin-carboxyl-carrier protein → Malonyl-CoA + Holo-[carboxylase] | cytosol | 6.4.1.2 | - | -
Biomass_Bacteria | 54.613 H2O + 59.98 ATP + 0.001787 NAD + 4.5e-05 NADH + 0.000335 NADPH + 0.000112 NADP + 0.000168 CoA + 0.01128 NH3 + 0.000223 FAD + 0.000223 Pyridoxal phosphate + 0.000223 S-Adenosyl-L-methionine + 0.000279 Acetyl-CoA + 0.2557 L-Glutamate + 0.000223 Heme + 0.003008 Mn2+ + 0.5953 Glycine + 0.003008 Zn2+ + 0.4991 L-Alanine + 0.2091 GTP + 0.3334 L-Lysine + 0.2342 L-Aspartate + 0.000223 GSH + 0.00376 Sulfate + 0.2874 L-Arginine + 0.1298 CTP + 0.2557 L-Glutamine + 0.2097 L-Serine + 0.000223 TPP + 0.003008 Cu2+ + 0.1493 L-Methionine + 0.1401 UTP + 0.004512 Ca2+ + 0.05523 L-Tryptophan + 0.18 L-Phenylalanine + 0.134 L-Tyrosine + 3.1e-05 Malonyl-CoA + 9.8e-05 Succinyl-CoA + 0.08899 L-Cysteine + 0.000223 Tetrahydrofolate + 0.004512 Cl- + 0.4378 L-Leucine + 0.02481 dATP + 0.03327 Putrescine + 0.0921 L-Histidine + 0.000223 5-10-Methylenetetrahydrofolate + 0.2148 L-Proline + 0.2342 L-Asparagine + 0.003008 Co2+ + 0.4119 L-Valine + 0.2465 L-Threonine + 0.000223 10-Formyltetrahydrofolate + 0.000223 Chorismate + 0.000223 Riboflavin + 0.02561 dGTP + 0.007519 Mg + 0.006744 Spermidine + 0.2823 L-Isoleucine + 0.000223 5-Methyltetrahydrofolate + 0.02561 dCTP + 0.02481 TTP + 0.000223 Siroheme + 5.5e-05 Bactoprenyl diphosphate + 0.006767 Fe2+ + 0.006767 fe3 + 0.001345 two linked disacharide tripeptide murein units (uncrosslinked, middle of chain) + 0.000605 two disacharide linked murein units, tripeptide crosslinked tetrapeptide (A2pm->D-ala) (middle of chain) + 0.005381 two linked disacharide tetrapeptide murein units (uncrosslinked, middle of chain) + 0.005448 two disacharide linked murein units, tetrapeptide corsslinked tetrapeptide (A2pm->D-ala) (middle of chain) + 0.000673 three disacharide linked murein units (tetrapeptide crosslinked tetrapeptide (A2pm->D-ala) & tetrapeptide corsslinked tetrapeptide (A2pm->D-ala)) (middle of chain) → 59.81 ADP + 58.8062 Phosphate + 0.7498 PPi + 59.81 H+ + Biomass | cytosol | - | - | -
biotin-carboxyl-carrier-protein:carbon-dioxide ligase (ADP-forming) | ATP + H2CO3 + Holo-[carboxylase] ⇌ ADP + Phosphate + H+ + Carboxybiotin-carboxyl-carrier protein | cytosol | 6.3.4.14 | - | -
Acetyl-CoA:heparan-alpha-D-glucosaminide N-acetyltransferase | Acetyl-CoA + Heparan sulfate alpha-D-glucosaminide ⇌ CoA + Heparan sulfate N-acetyl-alpha-D-glucosaminide | cytosol | 2.3.1.78 | - | -
D-glucose O-acetyltransferase | Acetyl-CoA + D-Glucose → CoA + 6-Acetyl-D-glucose | cytosol | 2.3.1.79 | - | -
alpha-ketoglutarate:CoA ligase | Acetyl-CoA + 2-Oxoglutarate → CoA + H+ + trans-homoaconitate | cytosol | 4.1.3.- | - | -
acetyl-CoA:phosphinothricin N-acetyltransferase | Acetyl-CoA + Phosphinothricin ⇌ CoA + N-Acetylphinothricin | cytosol | 2.3.1.183 | - | -
10-Formyltetrahydrofolate:L-glutamate ligase (ADP-forming) | ATP + L-Glutamate + 10-Formyltetrahydrofolate → ADP + Phosphate + H+ + 10-Formyl-THF-L-glutamate | cytosol | 6.3.2.12, 6.3.2.17 | - | -
10-Formyltetrahydrofolyl L-glutamate:L-glutamate gamma-ligase | ATP + L-Glutamate + 10-Formyl-THF-L-glutamate → ADP + Phosphate + H+ + 10-Formyl-THF-polyglutamate | cytosol | 6.3.2.17 | - | -
4-Hydroxy-L-glutamate:2-oxoglutarate aminotransferase | 2-Oxoglutarate + 4-Hydroxy-L-glutamate ⇌ L-Glutamate + 4-Hydroxy-2-oxoglutarate | cytosol | 2.6.1.23, 2.6.1.1 | - | -
(5-Glutamyl)-peptide:amino-acid 5-glutamyltransferase | L-Glutamate + H+ + L-3-Cyanoalanine → H2O + CO2 + gamma-Glutamyl-3-aminopropiononitrile | cytosol | 2.3.2.2 | - | -
(5-Glutamyl)-peptide:amino-acid 5-glutamyltransferase | H2O + R-S-Glutathione ⇌ L-Glutamate + R-S-Alanylglycine | cytosol | 2.3.2.2 | - | -
D-Lysine:2-oxoglutarate aminotransferase | 2-Oxoglutarate + D-Lysine ⇌ L-Glutamate + 2-Oxo-6-aminocaproate | cytosol | 2.6.1.21 | - | -
Glycodeoxycholate amidohydrolase | H2O + Glycodeoxycholate ⇌ Glycine + Deoxycholate | cytosol | 3.5.1.24 | - | -
thiazole phosphate synthesis (xylulose 5-phosphate), yeast-specific | Glycine + H+ + L-Cysteine + D-Xylulose5-phosphate + O-Acetyl-L-homoserine → 3 H2O + CO2 + NH3 + Pyruvate + Acetate + GABA + 4-Methyl-5--2-phosphoethyl-thiazole | cytosol | - | - | -
Cystathionine L-homocysteine-lyase (deaminating) | H2O + Cystathionine ⇌ NH3 + Pyruvate + Homocysteine | cytosol | 4.4.1.8 | - | -
2-Acetolactate pyruvate-lyase (carboxylating) | TPP + ALCTT ⇌ Pyruvate + 2-Hydroxyethyl-ThPP | cytosol | 2.2.1.6 | - | -
rxn05938 | CoA + Pyruvate + Oxidizedferredoxin → CO2 + Acetyl-CoA + H+ + Reducedferredoxin | cytosol | 1.2.7.1 | - | -
Ferredoxin:NADP+ oxidoreductase | NADP + H+ + Reducedferredoxin ⇌ NADPH + Oxidizedferredoxin | cytosol | 1.18.1.2 | - | -
Reduced ferredoxin:H+ oxidoreductase | 2 Oxidizedferredoxin + H2 → 2 H+ + 2 Reducedferredoxin | cytosol | 1.12.7.2 | - | -
2-oxoglutarate synthase (rev) | CO2 + H+ + Succinyl-CoA + Reducedferredoxin ⇌ CoA + 2-Oxoglutarate + Oxidizedferredoxin | cytosol | 1.2.7.3 | - | -
Oxalosuccinate:NADP+ oxidoreductase (decarboxylating) | NADPH + CO2 + 2-Oxoglutarate → NADP + 2 H+ + Oxalosuccinate | cytosol | 1.1.1.42 | - | -
rxn11732 | NADH + 2-Oxoglutarate + H+ → NAD + 2-Hydroxyglutarate | cytosol | 1.1.1.95 | - | -
2-oxobutanoate:ferredoxin 2-oxidoreductase (CoA-propionylating) | CoA + 2-Oxobutyrate + Oxidizedferredoxin ⇌ CO2 + H+ + Propionyl-CoA + Reducedferredoxin | cytosol | 1.2.7.1, 1.2.7.2 | - | -
3-(indol-3-yl)pyruvate:ferredoxin oxidoreductase | CO2 + H+ + S-2-(Indol-3-yl)acetyl-CoA + Reducedferredoxin → CoA + Indolepyruvate + Oxidizedferredoxin | cytosol | 1.2.7.8 | - | -
Phosphoenolpyruvate:protein-L-histidine N-pros-phosphotransferase | Pyruvate + H+ + Protein N-pros-phosphohistidine → Phosphoenolpyruvate + Protein histidine | cytosol | 2.7.3.9 | - | -
CTP:pyruvate O2-phosphotransferase | Phosphoenolpyruvate + CDP → Pyruvate + CTP | cytosol | 2.7.1.40 | - | -
PDH2 | CoA + Pyruvate + FMN + H+ → CO2 + Acetyl-CoA + FMNH2 | cytosol | 1.2.7.1 | - | -
TMDSf | 5-10-Methylenetetrahydrofolate + dUMP + FMNH2 ⇌ FMN + Tetrahydrofolate + dTMP | cytosol | 2.1.1.45 | - | -
5,6,7,8-Tetrahydrofolate:NAD+ oxidoreductase | NAD + Tetrahydrofolate → NADH + 3 H+ + Folate | cytosol | 1.5.1.3 | - | -
5,6,7,8-Tetrahydrofolate:NADP+ oxidoreductase | NADP + Tetrahydrofolate → NADPH + 3 H+ + Folate | cytosol | 1.5.1.3 | - | -
glycine-cleavage system (lipoamide) irreversible, mitochondrial | Tetrahydrofolate + S-aminomethyldihydrolipoamide ⇌ NH3 + 5-10-Methylenetetrahydrofolate + Dihydrolipoamide | cytosol | 2.1.2.10 | - | -
5-Methyltetrahyfrofolate:(acceptor) oxidoreductase | 5-10-Methylenetetrahydrofolate + FADH2 ⇌ FAD + 5-Methyltetrahydrofolate | cytosol | 1.5.1.20, 1.7.99.5 | - | -
5,10-Methylenetetrahydrofolate:tRNA-UpsiC | 5-10-Methylenetetrahydrofolate + FADH2 + tRNA UpsiC → FAD + Tetrahydrofolate + tRNA TpsiC | cytosol | 2.1.1.74 | - | -
Dihydrolipoamide:NAD+ oxidoreductase | NAD + Dihydrolipoamide ⇌ NADH + H+ + Lipoamide | cytosol | 1.8.1.4 | - | -
rxn90004 | Pyruvate + dCTP ⇌ Phosphoenolpyruvate + dCDP | cytosol | 2.7.1.40 | - | -
UTP:pyruvate O2-phosphotransferase | UDP + Phosphoenolpyruvate → Pyruvate + UTP | cytosol | 2.7.1.40 | - | -
rxn90005 | Pyruvate + TTP ⇌ Phosphoenolpyruvate + dTDP | cytosol | 2.7.1.40 | - | -
ITP:pyruvate O2-phosphotransferase | Phosphoenolpyruvate + IDP → Pyruvate + ITP | cytosol | 2.7.1.40 | - | -
ITP:D-fructose-6-phosphate 1-phosphotransferase | ITP + D-fructose-6-phosphate → IDP + D-fructose-1,6-bisphosphate | cytosol | 2.7.1.11 | - | -
adentylate kinase (ITP) | AMP + ITP ⇌ ADP + IDP | cytosol | 2.7.4.3 | - | -
ITP:Sedoheptulose 7-phosphate 1-phosphotransferase | ITP + Sedoheptulose7-phosphate → IDP + Sedoheptulose 1,7-bisphosphate | cytosol | 2.7.1.11 | - | -
UTP:D-fructose-6-phosphate 1-phosphotransferase | UTP + D-fructose-6-phosphate → UDP + D-fructose-1,6-bisphosphate | cytosol | 2.7.1.11 | - | -
UTP:Sedoheptulose 7-phosphate 1-phosphotransferase | UTP + Sedoheptulose7-phosphate → UDP + Sedoheptulose 1,7-bisphosphate | cytosol | 2.7.1.11 | - | -
UDP-N-acetylglucosamine diphosphorylase | UTP + N-Acetyl-D-glucosamine1-phosphate ⇌ PPi + UDP-N-acetyl-D-galactosamine | cytosol | 2.7.7.23 | - | -
UDP-N-acetyl-D-galactosamine pyrophosphohydrolase (periplasm) | H2O + UDP-N-acetyl-D-galactosamine → UMP + N-Acetyl-D-galactosamine 1-phosphate | cytosol | 3.6.1.45 | - | -
UDPMurAc(oyl-L-Ala-D-gamma-Glu-L-Lys-D-Ala-D-Ala):undecaprenyl- | Undecaprenylphosphate + UDP-N-acetylmuramoyl-L-alanyl-D-glutamyl-L-lysyl-D-alanyl-D-alanine ⇌ UMP + N-acetylmuramoyl-L-alanyl-D-glutamyl-L-lysyl-D-alanyl-D-alanine-diphosphoundecaprenol | cytosol | 2.7.8.13 | - | -
UDP-N-acetylglucosamine-N-acetylmuramyl-(pentapeptide)pyrophosphoryl-undecaprenol N-acetylglucosamine transferase | UDP-N-acetylglucosamine + N-acetylmuramoyl-L-alanyl-D-glutamyl-L-lysyl-D-alanyl-D-alanine-diphosphoundecaprenol ⇌ UDP + Undecaprenyl-diphospho-N-acetylmuramoyl-(N-acetylglucosamine)-L-alanyl-D-glutamyl-L-lysyl-D-alanyl-D-alanine | cytosol | 2.4.1.227 | - | -
Undecaprenyl-diphospho-N-acetylmuramoyl-(N-acetylglucosamine)- | ATP + NH3 + Undecaprenyl-diphospho-N-acetylmuramoyl-(N-acetylglucosamine)-L-alanyl-D-glutamyl-L-lysyl-D-alanyl-D-alanine → ADP + Phosphate + H+ + Undecaprenyl-diphospho-N-acetylmuramoyl-(N-acetylglucosamine)-L-alanyl-D-glutaminyl-L-lysyl-D-alanyl-D-alanine | cytosol | 6.3.1.2 | - | -
N-acetyl-D-galactosamine 1-phosphatase (periplasm) | H2O + N-Acetyl-D-galactosamine 1-phosphate → Phosphate + H+ + N-Acetyl-D-chondrosamine | cytosol | 3.1.3.10 | - | -
CTP:D-fructose-6-phosphate 1-phosphotransferase | CTP + D-fructose-6-phosphate → CDP + D-fructose-1,6-bisphosphate | cytosol | 2.7.1.11 | - | -
CTP:Sedoheptulose 7-phosphate 1-phosphotransferase | CTP + Sedoheptulose7-phosphate → CDP + Sedoheptulose 1,7-bisphosphate | cytosol | 2.7.1.11 | - | -
CDP-diacylglycerol synthetase (n-C12:0) | CTP + 1,2-didodecanoyl-sn-glycerol 3-phosphate ⇌ PPi + CDP-1,2-didodecanoylglycerol | cytosol | 2.7.7.41 | - | -
Phosphatidylglycerol synthase (n-C12:0) | Glycerol-3-phosphate + CDP-1,2-didodecanoylglycerol ⇌ CMP + Phosphatidylglycerophosphate didodecanoyl | cytosol | 2.7.8.5 | - | -
CDP-diacylglycerol synthetase (n-C14:0) | CTP + 1,2-ditetradecanoyl-sn-glycerol 3-phosphate ⇌ PPi + CDP-1,2-ditetradecanoylglycerol | cytosol | 2.7.7.41 | - | -
Phosphatidylglycerol synthase (n-C14:0) | Glycerol-3-phosphate + CDP-1,2-ditetradecanoylglycerol ⇌ CMP + Phosphatidylglycerophosphate ditetradecanoyl | cytosol | 2.7.8.5 | - | -
CDP-diacylglycerol synthetase (n-C14:1) | CTP + 1,2-ditetradec-7-enoyl-sn-glycerol 3-phosphate ⇌ PPi + CDP-1,2-ditetradec-7-enoylglycerol | cytosol | 2.7.7.41 | - | -
Phosphatidylglycerol synthase (n-C14:1) | Glycerol-3-phosphate + CDP-1,2-ditetradec-7-enoylglycerol ⇌ CMP + Phosphatidylglycerophosphate ditetradec-7-enoyl | cytosol | 2.7.8.5 | - | -
CDP-diacylglycerol synthetase (n-C16:0) | CTP + 1,2-dihexadecanoyl-sn-glycerol 3-phosphate ⇌ PPi + CDP-1,2-dihexadecanoylglycerol | cytosol | 2.7.7.41 | - | -
Phosphatidylglycerol synthase (n-C16:0) | Glycerol-3-phosphate + CDP-1,2-dihexadecanoylglycerol → CMP + Phosphatidylglycerophosphate dihexadecanoyl | cytosol | 2.7.8.5 | - | -
CDP-diacylglycerol synthetase (n-C16:1) | CTP + 1,2-dihexadec-9-enoyl-sn-glycerol 3-phosphate ⇌ PPi + CDP-1,2-dihexadec-9-enoylglycerol | cytosol | 2.7.7.41 | - | -
Phosphatidylglycerol synthase (n-C16:1) | Glycerol-3-phosphate + CDP-1,2-dihexadec-9-enoylglycerol ⇌ CMP + Phosphatidylglycerophosphate dihexadec-9-enoyl | cytosol | 2.7.8.5 | - | -
CDP-diacylglycerol synthetase (n-C18:0) | CTP + 1,2-dioctadecanoyl-sn-glycerol 3-phosphate ⇌ PPi + CDP-1,2-dioctadecanoylglycerol | cytosol | 2.7.7.41 | - | -
Phosphatidylglycerol synthase (n-C18:0) | Glycerol-3-phosphate + CDP-1,2-dioctadecanoylglycerol ⇌ CMP + Phosphatidylglycerophosphate dioctadecanoyl | cytosol | 2.7.8.5 | - | -
CDP-diacylglycerol synthetase (n-C18:1) | CTP + 1,2-dioctadec-11-enoyl-sn-glycerol 3-phosphate ⇌ PPi + CDP-1,2-dioctadec-11-enoylglycerol | cytosol | 2.7.7.41 | - | -
Phosphatidylglycerol synthase (n-C18:1) | Glycerol-3-phosphate + CDP-1,2-dioctadec-11-enoylglycerol ⇌ CMP + Phosphatidylglycerophosphate dioctadec-11-enoyl | cytosol | 2.7.8.5 | - | -
ribonucleoside-triphosphate reductase (CTP) (flavodoxin) | CTP + flavodoxin (reduced) ⇌ H2O + dCTP + flavodoxin (oxidized) | cytosol | - | - | -
flavodoxin reductase (NADPH) | NADPH + H+ + flavodoxin (oxidized) ⇌ NADP + flavodoxin (reduced) | cytosol | 1.18.1.2 | - | -
ribonucleoside-triphosphate reductase (ATP) (flavodoxin) | ATP + flavodoxin (reduced) ⇌ H2O + dATP + flavodoxin (oxidized) | cytosol | - | - | -
rxn90003 | H+ + dATP + 3-Phosphoglycerate ⇌ dADP + 1,3-Bisphospho-D-glycerate | cytosol | 2.7.2.3 | - | -
3-Phospho-D-glyceroyl phosphate phosphohydrolase | H2O + 1,3-Bisphospho-D-glycerate → Phosphate + 2 H+ + 3-Phosphoglycerate | cytosol | 3.6.1.7 | - | -
rxn90002 | H+ + 3-Phosphoglycerate + dGTP ⇌ 1,3-Bisphospho-D-glycerate + dGDP | cytosol | 2.7.2.3 | - | -
phosphopantothenate-cysteine ligase | CTP + L-Cysteine + 4-phosphopantothenate → Phosphate + H+ + CDP + (R)-4'-Phosphopantothenoyl-L-cysteine | cytosol | 6.3.2.5 | - | -
isoheptadecanoyl-phosphatidate cytidylyltransferase | CTP + 1,2-diisoheptadecanoyl-sn-glycerol 3-phosphate ⇌ PPi + CDP-1,2-diisoheptadecanoylglycerol | cytosol | 2.7.7.41 | - | -
isoheptadecanoyl-CDPdiacylglycerol:sn-glycerol-3-phosphate 3-phosphatidyltransferase | Glycerol-3-phosphate + CDP-1,2-diisoheptadecanoylglycerol → CMP + Diisoheptadecanoylphosphatidylglycerophosphate | cytosol | 2.7.8.5 | - | -
anteisoheptadecanoyl-phosphatidate cytidylyltransferase | CTP + 1,2-dianteisoheptadecanoyl-sn-glycerol 3-phosphate ⇌ PPi + CDP-1,2-dianteisoheptadecanoylglycerol | cytosol | 2.7.7.41 | - | -
anteisoheptadecanoyl-CDPdiacylglycerol:sn-glycerol-3-phosphate 3-phosphatidyltransferase | Glycerol-3-phosphate + CDP-1,2-dianteisoheptadecanoylglycerol → CMP + Dianteisoheptadecanoylphosphatidylglycerophosphate | cytosol | 2.7.8.5 | - | -
isotetradecanoyl-phosphatidate cytidylyltransferase | CTP + 1,2-diisotetradecanoyl-sn-glycerol 3-phosphate ⇌ PPi + CDP-1,2-diisotetradecanoylglycerol | cytosol | 2.7.7.41 | - | -
isotetradecanoyl-CDPdiacylglycerol:sn-glycerol-3-phosphate 3-phosphatidyltransferase | Glycerol-3-phosphate + CDP-1,2-diisotetradecanoylglycerol → CMP + Diisotetradecanoylphosphatidylglycerophosphate | cytosol | 2.7.8.5 | - | -
isopentadecanoyl-phosphatidate cytidylyltransferase | CTP + 1,2-diisopentadecanoyl-sn-glycerol 3-phosphate ⇌ PPi + CDP-1,2-diisopentadecanoylglycerol | cytosol | 2.7.7.41 | - | -
isopentadecanoyl-CDPdiacylglycerol:sn-glycerol-3-phosphate 3-phosphatidyltransferase | Glycerol-3-phosphate + CDP-1,2-diisopentadecanoylglycerol → CMP + Diisopentadecanoylphosphatidylglycerophosphate | cytosol | 2.7.8.5 | - | -
anteisopentadecanoyl-phosphatidate cytidylyltransferase | CTP + 1,2-dianteisopentadecanoyl-sn-glycerol 3-phosphate ⇌ PPi + CDP-1,2-dianteisopentadecanoylglycerol | cytosol | 2.7.7.41 | - | -
anteisopentadecanoyl-CDPdiacylglycerol:sn-glycerol-3-phosphate 3-phosphatidyltransferase | Glycerol-3-phosphate + CDP-1,2-dianteisopentadecanoylglycerol → CMP + Dianteisopentadecanoylphosphatidylglycerophosphate | cytosol | 2.7.8.5 | - | -
isohexadecanoyl-phosphatidate cytidylyltransferase | CTP + 1,2-diisohexadecanoyl-sn-glycerol 3-phosphate ⇌ PPi + CDP-1,2-diisohexadecanoylglycerol | cytosol | 2.7.7.41 | - | -
isohexadecanoyl-CDPdiacylglycerol:sn-glycerol-3-phosphate 3-phosphatidyltransferase | Glycerol-3-phosphate + CDP-1,2-diisohexadecanoylglycerol → CMP + Diisohexadecanoylphosphatidylglycerophosphate | cytosol | 2.7.8.5 | - | -
(S)-2-Aceto-2-hydroxybutanoate pyruvate-lyase (carboxylating) | 2-Oxobutyrate + 2-Hydroxyethyl-ThPP → TPP + 2-Aceto-2-hydroxybutanoate | cytosol | 2.2.1.6 | - | -
D-xylulose-5-phosphate:thiamin diphosphate | TPP + D-Xylulose5-phosphate ⇌ Glyceraldehyde3-phosphate + 2-(1,2-Dihydroxyethyl)-TPP | cytosol | 2.2.1.1, 2.2.1.3 | - | -
D-Sedoheptulose-7-phosphate:thiamin diphosphate | TPP + Sedoheptulose7-phosphate ⇌ ribose-5-phosphate + 2-(1,2-Dihydroxyethyl)-TPP | cytosol | 2.2.1.1 | - | -
thiamin diphosphatase, extracellular | 2 H2O + TPP → 2 Phosphate + 2 H+ + Thiamin | cytosol | 3.1.3.2 | - | -
acetyl-phosphate ammonia:thioredoxin disulfide | Phosphate + Glycine + 2 H+ + trdrd → H2O + NH3 + Acetylphosphate + trdox | cytosol | 1.21.4.2 | - | -
acetyl-phosphate methylamine:thioredoxin disulfide | H2O + Methanamine + Acetylphosphate + trdox ⇌ Phosphate + 2 H+ + Sarcosine + trdrd | cytosol | 1.21.4.3 | - | -
cysteine synthase (Thiosulfate) | H2S2O3 + O-Acetyl-L-serine + trdrd → Acetate + Sulfite + L-Cysteine + trdox | cytosol | 4.2.99.8, 2.5.1.47, 2.5.1.49 | - | -
peptide-L-methionine:thioredoxin-disulfide S-oxidoreductase | H2O + trdox + Peptide-L-methionine ⇌ trdrd + Peptide-L-methionine (S)-S-oxide | cytosol | 1.8.4.11 | - | -
2'-Deoxyribonucleoside diphosphate:oxidized-thioredoxin | trdrd + Ribonucleoside diphosphate → H2O + 2'-Deoxyribonucleoside diphosphate + trdox | cytosol | 1.17.4.1 | - | -
L-methionine:thioredoxin-disulfide S-oxidoreductase | H2O + L-Methionine + trdox ⇌ trdrd + L-Methionine (S)-S-oxide | cytosol | 1.8.4.11, 1.8.4.13 | - | -
2'-Deoxyribonucleoside triphosphate:oxydized-thioredoxin | Ribonucleoside triphosphate + trdrd → H2O + 2'-Deoxyribonucleoside triphosphate + trdox | cytosol | 1.17.4.2 | - | -
peptide-methionine:thioredoxin-disulfide S-oxidoreductase | H2O + trdox + Peptide-L-methionine ⇌ trdrd + Peptide-L-methionine (R)-S-oxide | cytosol | 1.8.4.12 | - | -
acetyl-phosphate trimethylamine:thioredoxin disulfide | Phosphate + 2 H+ + BET + trdrd → H2O + Acetylphosphate + (CH3)3N + trdox | cytosol | 1.21.4.4 | - | -
Taurodeoxycholate amidohydrolase | H2O + Taurodeoxycholate ⇌ Taurine + Deoxycholate | cytosol | 3.5.1.24 | - | -
ATP:D-fructose 6-phosphotransferase | ATP + D-Fructose → ADP + D-fructose-6-phosphate | cytosol | 2.7.1.1, 2.7.1.4 | - | -
Pyrophosphate:D-fructose-6-phosphate 1-phosphotransferase | PPi + D-fructose-6-phosphate → Phosphate + H+ + D-fructose-1,6-bisphosphate | cytosol | 2.7.1.90 | - | -
D-Glucose-6-phosphate ketol-isomerase | D-glucose-6-phosphate ⇌ D-fructose-6-phosphate | cytosol | 5.3.1.9 | - | -
6-Phospho-beta-D-glucosyl-(1,4)-D-gluxose glucohydrolase | H2O + cellobiose 6-phoshate → D-Glucose + D-glucose-6-phosphate | cytosol | 3.2.1.86 | - | -
Amylomaltase (maltohexaose) | Maltose + Maltohexaose ⇌ D-Glucose + Maltoheptaose | cytosol | 2.4.1.25 | - | -
Glucokinase | ATP + D-Glucose → ADP + beta-D-Glucose 6-phosphate | cytosol | 2.7.1.2 | - | -
beta-glucosidase (methyl-alpha-D-glucoside) | H2O + alpha-Methyl-D-glucoside ⇌ D-Glucose + Methanol | cytosol | 3.2.1.21 | - | -
beta-glucosidase | H2O + beta-Methylglucoside ⇌ D-Glucose + Methanol | cytosol | 3.2.1.21 | - | -
Protein-L-glutamate-O4-methyl-ester acylhydrolase | H2O + Protein glutamate methyl ester ⇌ H+ + Methanol + Protein glutamate | cytosol | 3.1.1.61 | - | -
S-Adenosyl-L-methionine:protein-L-glutamate O-methyltransferase | S-Adenosyl-L-methionine + Protein glutamate → S-Adenosyl-homocysteine + Protein glutamate methyl ester | cytosol | 2.1.1.80 | - | -
uroporphyrinogen methyltransferase | 2 S-Adenosyl-L-methionine + UroporphyrinogenIII ⇌ 2 S-Adenosyl-homocysteine + 4 H+ + Sirohydrochlorin | cytosol | 2.1.1.107 | - | -
sirohydrochlorin ferrochelatase | Fe2+ + Sirohydrochlorin ⇌ 2 H+ + Siroheme | cytosol | - | - | -
Glycerophosphodiester glycerophosphohydrolase | H2O + Glycerophosphodiester → Alcohol + Glycerol-3-phosphate | cytosol | 3.1.4.46 | - | -
thiol-containing-reductant:hydroperoxide oxidoreductase | H2O + Alcohol + R-S-S-R → 2 RSH + ROOH | cytosol | 1.11.1.15 | - | -
thiol-containing-reductant:hydroperoxide oxidoreductase | 2 RSH + ROOH ⇌ H2O + ROH + R-S-S-R | cytosol | 1.11.1.15 | - | -
G3POA_BS | Glycerol-3-phosphate + 0.1 Palmitoyl-CoA + 0.03 strcoa + 0.03 Myristoyl-CoA + 0.07 fa11coa + 0.17 fa12coa + 0.01 fa1coa + 0.2 fa3coa + 0.34 fa4coa + 0.05 fa6coa ⇌ CoA + 0.01 1ag3p_BS | cytosol | 2.3.1.15 | - | -
glycerol-3-phosphate O-acyltransferase | Glycerol-3-phosphate + 0.1 Palmitoyl-CoA + 0.03 strcoa + 0.03 Myristoyl-CoA + 0.07 Iso-C17:0 CoA + 0.17 Anteiso-C17:0 CoA + 0.01 Iso-C14:0 CoA + 0.2 Iso-C15:0 CoA + 0.34 Anteiso-C15:0 CoA + 0.05 Iso-C16:0 CoA ⇌ CoA + 0.01 1ag3p_BS | cytosol | 2.3.1.15 | - | -
glycerol-3-phosphate acyltransferase (C12:0) | Glycerol-3-phosphate + Dodecanoyl-ACP → ACP + 1-dodecanoyl-sn-glycerol 3-phosphate | cytosol | 2.3.1.15 | - | -
tetradecanoyl-ACP:[acyl-carrier-protein] transferase | CoA + Myristoyl-ACP ⇌ Myristoyl-CoA + ACP | cytosol | 2.3.1.1 | - | -
myristoyl-glycerol-3-phosphate O-acyltransferase | Glycerol-3-phosphate + Myristoyl-CoA → CoA + 1-tetradecanoyl-sn-glycerol 3-phosphate | cytosol | 2.3.1.15 | - | -
1-tetradecanoyl-sn-glycerol 3-phosphate O-acyltransferase (n-C14:0) | Myristoyl-ACP + 1-tetradecanoyl-sn-glycerol 3-phosphate → ACP + 1,2-ditetradecanoyl-sn-glycerol 3-phosphate | cytosol | 2.3.1.51 | - | -
1-tetradec-7-enoyl-sn-glycerol 3-phosphate O-acyltransferase (n-C14:1) | Tetradecenoyl-ACP + 1-tetradec-7-enoyl-sn-glycerol 3-phosphate ⇌ ACP + 1,2-ditetradec-7-enoyl-sn-glycerol 3-phosphate | cytosol | 2.3.1.51 | - | -
1-octadec-7-enoyl-sn-glycerol 3-phosphate O-acyltransferase (n-C18:1) | Octadecenoyl-ACP + 1-octadec-11-enoyl-sn-glycerol 3-phosphate ⇌ ACP + 1,2-dioctadec-11-enoyl-sn-glycerol 3-phosphate | cytosol | 2.3.1.51 | - | -
glycerol-3-phosphate acyltransferase (C14:1) | Glycerol-3-phosphate + Tetradecenoyl-ACP ⇌ ACP + 1-tetradec-7-enoyl-sn-glycerol 3-phosphate | cytosol | 2.3.1.15 | - | -
glycerol-3-phosphate acyltransferase (C18:1) | Glycerol-3-phosphate + Octadecenoyl-ACP ⇌ ACP + 1-octadec-11-enoyl-sn-glycerol 3-phosphate | cytosol | 2.3.1.15 | - | -
Lysophospholipase L1 (2-acylglycerophosphotidate, n-C18:1) (periplasm) | H2O + 1-octadec-11-enoyl-sn-glycerol 3-phosphate → H+ + Glycerol-3-phosphate + octadecenoate | cytosol | 3.1.1.5 | - | -
glycerol-3-phosphate acyltransferase (C14:0) | Glycerol-3-phosphate + Myristoyl-ACP → ACP + 1-tetradecanoyl-sn-glycerol 3-phosphate | cytosol | 2.3.1.15 | - | -
Lysophospholipase L1 (2-acylglycerophosphotidate, n-C14:0) (periplasm) | H2O + 1-tetradecanoyl-sn-glycerol 3-phosphate → H+ + Glycerol-3-phosphate + Myristic acid | cytosol | 3.1.1.5 | - | -
glycerol-3-phosphate acyltransferase (C16:0) | Glycerol-3-phosphate + Palmitoyl-ACP → ACP + 1-hexadecanoyl-sn-glycerol 3-phosphate | cytosol | 2.3.1.15 | - | -
1-hexadecanoyl-sn-glycerol 3-phosphate O-acyltransferase (n-C16:0) | Palmitoyl-ACP + 1-hexadecanoyl-sn-glycerol 3-phosphate → ACP + 1,2-dihexadecanoyl-sn-glycerol 3-phosphate | cytosol | 2.3.1.51 | - | -
Lysophospholipase L1 (2-acylglycerophosphotidate, n-C16:0) (periplasm) | H2O + 1-hexadecanoyl-sn-glycerol 3-phosphate → H+ + Glycerol-3-phosphate + Palmitate | cytosol | 3.1.1.5 | - | -
glycerol-3-phosphate acyltransferase (C16:1) | Glycerol-3-phosphate + Hexadecenoyl-ACP → ACP + 1-hexadec-9-enoyl-sn-glycerol 3-phosphate | cytosol | 2.3.1.15 | - | -
1-hexadec-7-enoyl-sn-glycerol 3-phosphate O-acyltransferase (n-C16:1) | Hexadecenoyl-ACP + 1-hexadec-9-enoyl-sn-glycerol 3-phosphate → ACP + 1,2-dihexadec-9-enoyl-sn-glycerol 3-phosphate | cytosol | 2.3.1.51 | - | -
Lysophospholipase L1 (2-acylglycerophosphotidate, n-C16:1) (periplasm) | H2O + 1-hexadec-9-enoyl-sn-glycerol 3-phosphate → H+ + Glycerol-3-phosphate + hexadecenoate | cytosol | 3.1.1.5 | - | -
glycerol-3-phosphate acyltransferase (C18:0) | Glycerol-3-phosphate + Octadecanoyl-ACP → ACP + 1-octadecanoyl-sn-glycerol 3-phosphate | cytosol | 2.3.1.15 | - | -
1-octadecanoyl-sn-glycerol 3-phosphate O-acyltransferase (n-C18:0) | Octadecanoyl-ACP + 1-octadecanoyl-sn-glycerol 3-phosphate → ACP + 1,2-dioctadecanoyl-sn-glycerol 3-phosphate | cytosol | 2.3.1.51 | - | -
Lysophospholipase L1 (2-acylglycerophosphotidate, n-C18:0) (periplasm) | H2O + 1-octadecanoyl-sn-glycerol 3-phosphate → H+ + Glycerol-3-phosphate + ocdca | cytosol | 3.1.1.5 | - | -
palmitoyl-glycerol-3-phosphate O-acyltransferase | Glycerol-3-phosphate + Palmitoyl-CoA → CoA + 1-hexadecanoyl-sn-glycerol 3-phosphate | cytosol | 2.3.1.15 | - | -
palmitoyl-1-acylglycerol-3-phosphate O-acyltransferase | Palmitoyl-CoA + 1-hexadecanoyl-sn-glycerol 3-phosphate → CoA + 1,2-dihexadecanoyl-sn-glycerol 3-phosphate | cytosol | 2.3.1.51 | - | -
isoheptadecanoyl-glycerol-3-phosphate O-acyltransferase | Glycerol-3-phosphate + fa11coa → CoA + 1-isoheptadecanoyl-sn-glycerol 3-phosphate | cytosol | 2.3.1.15 | - | -
isoheptadecanoyl-1-acylglycerol-3-phosphate O-acyltransferase | fa11coa + 1-isoheptadecanoyl-sn-glycerol 3-phosphate → CoA + 1,2-diisoheptadecanoyl-sn-glycerol 3-phosphate | cytosol | 2.3.1.51 | - | -
anteisoheptadecanoyl-glycerol-3-phosphate O-acyltransferase | Glycerol-3-phosphate + fa12coa → CoA + 1-anteisoheptadecanoyl-sn-glycerol 3-phosphate | cytosol | 2.3.1.15 | - | -
anteisoheptadecanoyl-1-acylglycerol-3-phosphate O-acyltransferase | fa12coa + 1-anteisoheptadecanoyl-sn-glycerol 3-phosphate → CoA + 1,2-dianteisoheptadecanoyl-sn-glycerol 3-phosphate | cytosol | 2.3.1.51 | - | -
isotetradecanoyl-glycerol-3-phosphate O-acyltransferase | Glycerol-3-phosphate + fa1coa → CoA + 1-isotetradecanoyl-sn-glycerol 3-phosphate | cytosol | 2.3.1.15 | - | -
isotetradecanoyl-1-acylglycerol-3-phosphate O-acyltransferase | fa1coa + 1-isotetradecanoyl-sn-glycerol 3-phosphate → CoA + 1,2-diisotetradecanoyl-sn-glycerol 3-phosphate | cytosol | 2.3.1.51 | - | -
isopentadecanoyl-glycerol-3-phosphate O-acyltransferase | Glycerol-3-phosphate + fa3coa → CoA + 1-isopentadecanoyl-sn-glycerol 3-phosphate | cytosol | 2.3.1.15 | - | -
isopentadecanoyl-1-acylglycerol-3-phosphate O-acyltransferase | fa3coa + 1-isopentadecanoyl-sn-glycerol 3-phosphate → CoA + 1,2-diisopentadecanoyl-sn-glycerol 3-phosphate | cytosol | 2.3.1.51 | - | -
anteisopentadecanoyl-glycerol-3-phosphate O-acyltransferase | Glycerol-3-phosphate + fa4coa → CoA + 1-anteisopentadecanoyl-sn-glycerol 3-phosphate | cytosol | 2.3.1.15 | - | -
anteisopentadecanoyl-1-acylglycerol-3-phosphate O-acyltransferase | fa4coa + 1-anteisopentadecanoyl-sn-glycerol 3-phosphate → CoA + 1,2-dianteisopentadecanoyl-sn-glycerol 3-phosphate | cytosol | 2.3.1.51 | - | -
isohexadecanoyl-glycerol-3-phosphate O-acyltransferase | Glycerol-3-phosphate + fa6coa → CoA + 1-isohexadecanoyl-sn-glycerol 3-phosphate | cytosol | 2.3.1.15 | - | -
isohexadecanoyl-1-acylglycerol-3-phosphate O-acyltransferase | fa6coa + 1-isohexadecanoyl-sn-glycerol 3-phosphate → CoA + 1,2-diisohexadecanoyl-sn-glycerol 3-phosphate | cytosol | 2.3.1.51 | - | -
fatty-acid-CoA ligase (octadecanoate transport via vectoral Co-A coupling) | ATP + CoA + H+ + ocdca → PPi + AMP + strcoa | cytosol | 6.2.1.3 | - | -
stearoyl-1-acylglycerol-3-phosphate O-acyltransferase | strcoa + 1-octadecanoyl-sn-glycerol 3-phosphate → CoA + 1,2-dioctadecanoyl-sn-glycerol 3-phosphate | cytosol | 2.3.1.51 | - | -
fatty-acid-CoA ligase (hexadecenoate transport via vectoral Co-A coupling) | ATP + CoA + H+ + hexadecenoate → PPi + AMP + Hexadecenoyl-CoA | cytosol | 6.2.1.3 | - | -
myristoyl-1-acylglycerol-3-phosphate O-acyltransferase | Myristoyl-CoA + 1-tetradecanoyl-sn-glycerol 3-phosphate → CoA + 1,2-ditetradecanoyl-sn-glycerol 3-phosphate | cytosol | 2.3.1.51 | - | -
fatty-acid-CoA ligase (octadecenoate transport via vectoral Co-A coupling) | ATP + CoA + H+ + octadecenoate → PPi + AMP + Octadecenoyl-CoA | cytosol | 6.2.1.3 | - | -
Lysophospholipase L1 (2-acylglycerophosphotidate, n-C14:1) (periplasm) | H2O + 1-tetradec-7-enoyl-sn-glycerol 3-phosphate → H+ + Glycerol-3-phosphate + tetradecenoate | cytosol | 3.1.1.5 | - | -
fatty-acid-CoA ligase (tetradecenoate transport via vectoral Co-A coupling) | ATP + CoA + H+ + tetradecenoate → PPi + AMP + Tetradecenoyl-CoA | cytosol | 6.2.1.3 | - | -
1-tetradecanoyl-sn-glycerol 3-phosphate O-acyltransferase (n-C12:0) | Dodecanoyl-ACP + 1-dodecanoyl-sn-glycerol 3-phosphate → ACP + 1,2-didodecanoyl-sn-glycerol 3-phosphate | cytosol | 2.3.1.51 | - | -
Lysophospholipase L1 (2-acylglycerophosphotidate, n-C12:0) (periplasm) | H2O + 1-dodecanoyl-sn-glycerol 3-phosphate → H+ + Glycerol-3-phosphate + ddca | cytosol | 3.1.1.5 | - | -
fatty-acid-CoA ligase (dodecanoate transport via vectoral Co-A coupling) | ATP + CoA + H+ + ddca → PPi + AMP + Lauroyl-CoA | cytosol | 6.2.1.3 | - | -
Glycerone phosphate phosphohydrolase (alkaline optimum) | H2O + Glycerone-phosphate → Phosphate + H+ + Glycerone | cytosol | 3.1.3.1 | - | -
Dethiobiotin:sulfur sulfurtransferase | 2 S + Dethiobiotin → BIOT + H2S | cytosol | 2.8.1.6 | - | -
Biotin:apo-[acetyl-CoA:carbondioxide ligase (ADP-forming)] ligase | ATP + H+ + BIOT + Apo-[acetyl-CoA carboxylase] → PPi + AMP + Holo-[acetyl-CoA carboxylase] | cytosol | 6.3.4.15 | - | -
protein N6-(octanoyl)lysine:sulfur sulfurtransferase | 2 S-Adenosyl-L-methionine + 2 H2S + Protein N6-(octanoyl)lysine → 2 L-Methionine + 2 5'-Deoxyadenosine + Protein N6-(lipoyl)lysine | cytosol | 2.8.1.8 | - | -
Formate acetyltransferase-glycine | S-Adenosyl-L-methionine + Dihydroflavodoxin + [Formate C-acetyltransferase]-glycine ⇌ L-Methionine + 5'-Deoxyadenosine + Flavodoxin semiquinone + [Formate C-acetyltransferase]-glycin-2-yl radical | cytosol | 1.97.1.4 | - | -
sn-Glycero-3-phospho-1-inositol glycerophosphohydrolase | H2O + sn-glycero-3-Phospho-1-inositol → Glycerol-3-phosphate + L-Inositol | cytosol | 3.1.4.44, 3.1.4.46 | - | -
S-(5-deoxy-D-ribos-5-yl)-L-homocysteine homocysteine-lyase | H2O + S-Ribosylhomocysteine → D-Ribose + Homocysteine | cytosol | 4.4.1.21 | - | -
citrate hydro-lyase | Citrate ⇌ Isocitrate | cytosol | 4.2.1.3 | - | -
Lactose 6-phosphate galactohydrolase | H2O + Lactose-6-phosphate → Phosphate + H+ + LACT | cytosol | 3.2.1.23 | - | -
Lactose galactohydrolase | H2O + LACT → D-Glucose + Galactose | cytosol | 3.2.1.108, 3.2.1.23 | - | -
aldose-1-epimerase | beta D-Galactose ⇌ Galactose | cytosol | 5.1.3.3 | - | -
butanoate:NAD+ delta2-oxidoreductase | NADH + H+ + 2-Butenoate → NAD + Butyrate | cytosol | 1.3.1.31 | - | -
3-Hydroxy-2-methylpropanoate:NAD+ oxidoreductase | NADH + H+ + 3-Oxo-2-methylpropanoate → NAD + 3-Hydroxyisobutyrate | cytosol | 1.1.1.31, 1.1.1.35 | - | -
Purine nucleoside:orthophosphate ribosyltransferase | Phosphate + H+ + Nebularine ⇌ Purine + Ribose 1-phosphate | cytosol | 2.4.2.1 | - | -
2-Acyl-sn-glycero-3-phosphocholine acylhydrolase | H2O + 3-Lysolecithin → Carboxylic acid + H+ + Glycerophosphocholine | cytosol | 3.1.1.5 | - | -
D-O-Phosphoserine phosphohydrolase | H2O + D-O-Phosphoserine → Phosphate + H+ + D-Serine | cytosol | 3.1.3.3 | - | -
2-Propyn-1-al:NAD+ oxidoreductase | H2O + NAD + 2-Propyn-1-al → NADH + 2 H+ + Propynoate | cytosol | 1.2.1.3 | - | -
dTDPglucose 4-epimerase | dTDPglucose ⇌ dTDP-galactose | cytosol | 5.1.3.2 | - | -
2-Acetolactate methylmutase | 2-Oxo-3-hydroxyisovalerate → ALCTT | cytosol | 5.4.99.3, 1.1.1.86 | - | -
3'-Ribonucleotide phosphohydrolase | H2O + 3'-Ribonucleotide → Phosphate + H+ + Ribonucleoside | cytosol | 3.1.3.6 | - | -
(2R,3S)-2,3-dimethylmalate hydro-lyase (dimethylmaleate-forming) | (2R,3S)-2,3-Dimethylmalate ⇌ H2O + Dimethylmaleic acid | cytosol | 4.2.1.85 | - | -
2,5-Dihydroxypyridine:oxygen 5,6-oxidoreductase | H2O + O2 + 2,5-Dihydroxypyridine → Formate + 2 H+ + Maleamate | cytosol | 1.13.11.9 | - | -
Formyl-L-methionyl peptide amidohydrolase | H2O + Formyl-L-methionyl peptide ⇌ Formate + H+ + Methionyl peptide | cytosol | 3.5.1.88 | - | -
Nucleoside-2',3'-cyclic-phosphate 3'-nucleotidohydrolase | H2O + 2',3'-Cyclic nucleotide → Nucleoside 3'-phosphate | cytosol | 3.1.4.16 | - | -
Galactosylglycerol galactohydrolase | H2O + Galactosylglycerol → Glycerol + Galactose | cytosol | 3.2.1.23 | - | -
(S,S)-Butane-2,3-diol:NAD+ oxidoreductase | NAD + (S,S)-2,3-Butanediol ⇌ NADH + H+ + (S)-Acetoin | cytosol | 1.1.1.76 | - | -
Digalactosylceramide galactohydrolase | H2O + Digalactosylceramide → Galactose + Cerebroside | cytosol | 3.2.1.22 | - | -
N-Acetylmuramoyl-Ala amidohydrolase | H2O + N-Acetylmuramoyl-Ala ⇌ L-Alanine + N-Acetyl-D-muramoate | cytosol | 3.5.1.28 | - | -
g-glutamyltransferase | L-Alanine + GSH ⇌ Cys-Gly + 5-L-Glutamyl-L-alanine | cytosol | 2.3.2.2 | - | -
N-Acetylmuramoyl-Ala amidohydrolase | H2O + N-Acetylmuramoyl-Ala ⇌ L-Alanine + N-Acetylmuramate | cytosol | 3.5.1.28 | - | -
Trihexosylceramide N-acetylhexosaminohydrolase | H2O + Globoside → N-Acetyl-D-chondrosamine + Trihexosylceramide | cytosol | 3.2.1.52 | - | -
3-Phospho-D-erythronate hydro-lyase | 3-Phospho-D-erythronate ⇌ H2O + Phosphoenol-4-deoxy-3-tetrulosonate | cytosol | 4.2.1.11 | - | -
Androstan-3alpha,17beta-diol:NAD+ oxidoreductase | NADH + H+ + Androstanolone → NAD + Androstan-3alpha,17beta-diol | cytosol | 1.1.1.53 | - | -
1-(1-Alkenyl)-sn-glycero-3-phosphocholine acylhydrolase | H2O + 1-Alkenylglycerophosphocholine → H+ + Glycerophosphocholine + Alkenate | cytosol | 3.1.1.5 | - | -
ATP:L-methione S-adenosyltransferase | H2O + ATP + Selenomethionine ⇌ Phosphate + PPi + Se-Adenosylselenomethionine | cytosol | 2.5.1.6 | - | -
dTDP-6-deoxy-L-mannose:NADP+ 4-oxidoreductase | NADPH + H+ + GDP-4-oxo-L-rhamnose → NADP + GDP-L-rhamnose | cytosol | 1.1.1.133 | - | -
rxn03282 | NAD + 5beta-Cholestane-3alpha,7alpha,26-triol ⇌ NADH + H+ + 3alpha,7alpha-Dihydroxy-5beta-cholestan-26-al | cytosol | 1.1.1.1 | - | -
3alpha,7alpha-Dihydroxy-5beta-cholestan-26-al:NAD+ oxidoreductase | H2O + NAD + 3alpha,7alpha-Dihydroxy-5beta-cholestan-26-al → NADH + 2 H+ + 3alpha,7alpha-Dihydroxy-5beta-cholestanate | cytosol | 1.2.1.3 | - | -
Selenocystathionine Lysteine-lyase (deaminating) | H2O + Selenocystathionine ⇌ NH3 + 2-Oxobutyrate + Selenocysteine | cytosol | 4.4.1.1 | - | -
Se-Adenosylselenohomocysteine hydrolase | H2O + Se-Adenosylselenohomocysteine ⇌ Adenosine + Selenohomocysteine | cytosol | 3.3.1.1 | - | -